A KEGG organism pathway
Organism: Acetivibrio thermocellus DSM 1313 (Prokaryotes > Bacteria > Clostridia > Acetivibrio)
Derived from the reference map by orthology, which does not show that the pathway is active here.

[Genes]
* Clo1313_0313: DNA-directed RNA polymerase, beta subunit [K03043; EC 2.7.7.6]
* Clo1313_0314: DNA-directed RNA polymerase, beta' subunit [K03046; EC 2.7.7.6]
* Clo1313_0474: DNA-directed RNA polymerase, alpha subunit [K03040; EC 2.7.7.6]
* Clo1313_0942: DNA-directed RNA polymerase, omega subunit [K03060; EC 2.7.7.6]

The pathway described above: RNA polymerase - Acetivibrio thermocellus DSM 1313
KEGG pathway ctx03020
Class: Genetic Information Processing > Transcription
